Pathway: Biosynthesis of secondary metabolites - Paenarthrobacter sp. R1 (part 1 of 2)
KEGG pathway phrz01110
Organism: Paenarthrobacter sp. R1 (Prokaryotes > Bacteria > Actinomycetota > Paenarthrobacter)
Derived from the reference map by orthology, which does not show that the pathway is active here.
Only part of this genome's gene assignments is listed here.
Class: Pathway map

## Valine/isoleucine biosynthesis, pyruvate => valine / 2-oxobutanoate => isoleucine (module M00019, complete in this genome)
(1) Pyruvate <=> (S)-2-Acetolactate. (S)-2-Acetolactate + CO2 <=> 2 Pyruvate (R00226, EC 2.2.1.6). Catalysed by acetolactate synthase I/II/III large subunit: QN084_02465, QN084_14910, QN084_16905, QN084_21375; acetolactate synthase I/III small subunit: ilvN (QN084_02460).
(2) (S)-2-Acetolactate <=> 3-Hydroxy-3-methyl-2-oxobutanoic acid (R05071, EC 1.1.1.86). Catalysed by ketol-acid reductoisomerase: ilvC (QN084_02455).
(3) 3-Hydroxy-3-methyl-2-oxobutanoic acid <=> (R)-2,3-Dihydroxy-3-methylbutanoate. (R)-2,3-Dihydroxy-3-methylbutanoate + NADP+ <=> 3-Hydroxy-3-methyl-2-oxobutanoic acid + NADPH + H+ (R04440, EC 1.1.1.86). Catalysed by ketol-acid reductoisomerase: ilvC.
* Alternative to steps 2-3: (S)-2-Acetolactate => (R)-2,3-Dihydroxy-3-methylbutanoate. (R)-2,3-Dihydroxy-3-methylbutanoate + NADP+ <=> (S)-2-Acetolactate + NADPH + H+ (R04439, EC 1.1.1.86). Catalysed by ketol-acid reductoisomerase: ilvC.
(4) (R)-2,3-Dihydroxy-3-methylbutanoate <=> 3-Methyl-2-oxobutanoic acid. (R)-2,3-Dihydroxy-3-methylbutanoate <=> 3-Methyl-2-oxobutanoic acid + H2O (R04441, EC 4.2.1.9). Catalysed by dihydroxy-acid dehydratase: ilvD (QN084_02470), ilvD (QN084_14345).
(5) 3-Methyl-2-oxobutanoic acid <=> L-Valine. L-Valine + 2-Oxoglutarate <=> 3-Methyl-2-oxobutanoic acid + L-Glutamate (R01214, EC 2.6.1.42). Catalysed by branched-chain amino acid aminotransferase: QN084_02405.
(6) New starting compound: 2-Oxobutanoate <=> (S)-2-Aceto-2-hydroxybutanoate. Pyruvate + 2-Oxobutanoate <=> (S)-2-Aceto-2-hydroxybutanoate + CO2 (R08648, EC 2.2.1.6). Catalysed by acetolactate synthase I/II/III large subunit: QN084_02465, QN084_14910, QN084_16905, QN084_21375; acetolactate synthase I/III small subunit: ilvN.
(7) (S)-2-Aceto-2-hydroxybutanoate <=> (R)-3-Hydroxy-3-methyl-2-oxopentanoate (R05069, EC 1.1.1.86). Catalysed by ketol-acid reductoisomerase: ilvC.
(8) (R)-3-Hydroxy-3-methyl-2-oxopentanoate <=> (R)-2,3-Dihydroxy-3-methylpentanoate. (R)-2,3-Dihydroxy-3-methylpentanoate + NADP+ <=> (R)-3-Hydroxy-3-methyl-2-oxopentanoate + NADPH + H+ (R05068, EC 1.1.1.86). Catalysed by ketol-acid reductoisomerase: ilvC.
(9) (R)-2,3-Dihydroxy-3-methylpentanoate <=> (S)-3-Methyl-2-oxopentanoic acid. (R)-2,3-Dihydroxy-3-methylpentanoate <=> (S)-3-Methyl-2-oxopentanoic acid + H2O (R05070, EC 4.2.1.9). Catalysed by dihydroxy-acid dehydratase: ilvD.
(10) (S)-3-Methyl-2-oxopentanoic acid <=> L-Isoleucine. L-Isoleucine + 2-Oxoglutarate <=> (S)-3-Methyl-2-oxopentanoic acid + L-Glutamate (R02199, EC 2.6.1.42). Catalysed by branched-chain amino acid aminotransferase: QN084_02405.

## Histidine biosynthesis, PRPP => histidine (module M00026, complete in this genome)
(1) 5-Phospho-alpha-D-ribose 1-diphosphate <=> 1-(5-Phospho-D-ribosyl)-ATP. 1-(5-Phospho-D-ribosyl)-ATP + Diphosphate <=> ATP + 5-Phospho-alpha-D-ribose 1-diphosphate (R01071, EC 2.4.2.17). Catalysed by ATP phosphoribosyltransferase: hisG (QN084_20280).
(2) 1-(5-Phospho-D-ribosyl)-ATP <=> Phosphoribosyl-AMP. 1-(5-Phospho-D-ribosyl)-ATP + H2O <=> Phosphoribosyl-AMP + Diphosphate (R04035, EC 3.6.1.31). Catalysed by phosphoribosyl-ATP pyrophosphohydrolase: QN084_20275.
(3) Phosphoribosyl-AMP <=> 5-(5-Phospho-D-ribosylaminoformimino)-1-(5-phosphoribosyl)-imidazole-4-carboxamide. Phosphoribosyl-AMP + H2O <=> 5-(5-Phospho-D-ribosylaminoformimino)-1-(5-phosphoribosyl)-imidazole-4-carboxamide (R04037, EC 3.5.4.19). Catalysed by phosphoribosyl-AMP cyclohydrolase: hisI (QN084_20295).
(4) 5-(5-Phospho-D-ribosylaminoformimino)-1-(5-phosphoribosyl)-imidazole-4-carboxamide <=> N-(5'-Phospho-D-1'-ribulosylformimino)-5-amino-1-(5''-phospho-D-ribosyl)-4-imidazolecarboxamide (R04640, EC 5.3.1.16). Catalysed by phosphoribosyl isomerase A: priA (QN084_19260).
(5) N-(5'-Phospho-D-1'-ribulosylformimino)-5-amino-1-(5''-phospho-D-ribosyl)-4-imidazolecarboxamide <=> D-erythro-1-(Imidazol-4-yl)glycerol 3-phosphate. N-(5'-Phospho-D-1'-ribulosylformimino)-5-amino-1-(5''-phospho-D-ribosyl)-4-imidazolecarboxamide + L-Glutamine <=> D-erythro-1-(Imidazol-4-yl)glycerol 3-phosphate + 1-(5'-Phosphoribosyl)-5-amino-4-imidazolecarboxamide + L-Glutamate (R04558, EC 4.3.2.10). Catalysed by imidazole glycerol-phosphate synthase subunit HisF: hisF (QN084_20285); imidazole glycerol-phosphate synthase subunit HisH: hisH (QN084_19250).
(6) D-erythro-1-(Imidazol-4-yl)glycerol 3-phosphate <=> 3-(Imidazol-4-yl)-2-oxopropyl phosphate. D-erythro-1-(Imidazol-4-yl)glycerol 3-phosphate <=> 3-(Imidazol-4-yl)-2-oxopropyl phosphate + H2O (R03457, EC 4.2.1.19). Catalysed by imidazoleglycerol-phosphate dehydratase: hisB (QN084_19245).
(7) 3-(Imidazol-4-yl)-2-oxopropyl phosphate <=> L-Histidinol phosphate. L-Histidinol phosphate + 2-Oxoglutarate <=> 3-(Imidazol-4-yl)-2-oxopropyl phosphate + L-Glutamate (R03243, EC 2.6.1.9). Catalysed by histidinol-phosphate aminotransferase: QN084_09135, QN084_19240.
(8) L-Histidinol phosphate <=> L-Histidinol. L-Histidinol phosphate + H2O <=> L-Histidinol + Orthophosphate (R03013, EC 3.1.3.15). Catalysed by histidinol-phosphatase: hisN (QN084_03085).
(9) L-Histidinol <=> L-Histidinal. L-Histidinol + NAD+ <=> L-Histidinal + NADH + H+ (R03012, EC 1.1.1.23). Catalysed by histidinol dehydrogenase: hisD (QN084_19800).
(10) L-Histidinal <=> L-Histidine. L-Histidinal + H2O + NAD+ <=> L-Histidine + NADH + H+ (R01163, EC 1.1.1.23). Catalysed by histidinol dehydrogenase: hisD.

## C5 isoprenoid biosynthesis, non-mevalonate pathway (module M00096, complete in this genome)
(1) D-Glyceraldehyde 3-phosphate + Pyruvate <=> 1-Deoxy-D-xylulose 5-phosphate. Pyruvate + D-Glyceraldehyde 3-phosphate <=> 1-Deoxy-D-xylulose 5-phosphate + CO2 (R05636, EC 2.2.1.7). Catalysed by 1-deoxy-D-xylulose-5-phosphate synthase: dxs (QN084_20070).
(2) 1-Deoxy-D-xylulose 5-phosphate <=> 2-C-Methyl-D-erythritol 4-phosphate. 2-C-Methyl-D-erythritol 4-phosphate + NADP+ <=> 1-Deoxy-D-xylulose 5-phosphate + NADPH + H+ (R05688, EC 1.1.1.267). Catalysed by 1-deoxy-D-xylulose-5-phosphate reductoisomerase: dxr (QN084_18950).
(3) 2-C-Methyl-D-erythritol 4-phosphate <=> 4-(Cytidine 5'-diphospho)-2-C-methyl-D-erythritol. 2-C-Methyl-D-erythritol 4-phosphate + CTP <=> 4-(Cytidine 5'-diphospho)-2-C-methyl-D-erythritol + Diphosphate (R05633, EC 2.7.7.60). Catalysed by 2-C-methyl-D-erythritol 4-phosphate cytidylyltransferase: ispD (QN084_15980).
(4) 4-(Cytidine 5'-diphospho)-2-C-methyl-D-erythritol <=> 2-Phospho-4-(cytidine 5'-diphospho)-2-C-methyl-D-erythritol. 4-(Cytidine 5'-diphospho)-2-C-methyl-D-erythritol + ATP <=> 2-Phospho-4-(cytidine 5'-diphospho)-2-C-methyl-D-erythritol + ADP (R05634, EC 2.7.1.148). Catalysed by 4-diphosphocytidyl-2-C-methyl-D-erythritol kinase: QN084_18050.
(5) 2-Phospho-4-(cytidine 5'-diphospho)-2-C-methyl-D-erythritol <=> 2-C-Methyl-D-erythritol 2,4-cyclodiphosphate. 2-Phospho-4-(cytidine 5'-diphospho)-2-C-methyl-D-erythritol <=> 2-C-Methyl-D-erythritol 2,4-cyclodiphosphate + CMP (R05637, EC 4.6.1.12). Catalysed by 2-C-methyl-D-erythritol 2,4-cyclodiphosphate synthase: ispF (QN084_15985).
(6) 2-C-Methyl-D-erythritol 2,4-cyclodiphosphate <=> 1-Hydroxy-2-methyl-2-butenyl 4-diphosphate. 2-C-Methyl-D-erythritol 2,4-cyclodiphosphate + 2 Reduced ferredoxin <=> 1-Hydroxy-2-methyl-2-butenyl 4-diphosphate + H2O + 2 Oxidized ferredoxin (R08689, EC 1.17.7.1). Catalysed by (E)-4-hydroxy-3-methylbut-2-enyl-diphosphate synthase: ispG (QN084_18965). Alternatively: 1-Hydroxy-2-methyl-2-butenyl 4-diphosphate + H2O + Oxidized flavodoxin <=> 2-C-Methyl-D-erythritol 2,4-cyclodiphosphate + Reduced flavodoxin (R10859, EC 1.17.7.3). Catalysed by (E)-4-hydroxy-3-methylbut-2-enyl-diphosphate synthase: ispG.
(7) 1-Hydroxy-2-methyl-2-butenyl 4-diphosphate <=> Isopentenyl diphosphate. 1-Hydroxy-2-methyl-2-butenyl 4-diphosphate + 2 Reduced ferredoxin + 2 H+ <=> Isopentenyl diphosphate + 2 Oxidized ferredoxin + H2O (R05884, EC 1.17.7.4). Catalysed by 4-hydroxy-3-methylbut-2-en-1-yl diphosphate reductase: QN084_03990.
(8) Isopentenyl diphosphate <=> Dimethylallyl diphosphate (R01123, EC 5.3.3.2). Catalysed by isopentenyl-diphosphate Delta-isomerase: idi (QN084_12310).

## Siroheme biosynthesis, glutamyl-tRNA => siroheme (module M00846, complete in this genome)
(1) L-Glutamyl-tRNA(Glu) <=> (S)-4-Amino-5-oxopentanoate. L-Glutamyl-tRNA(Glu) + NADPH + H+ <=> (S)-4-Amino-5-oxopentanoate + tRNA(Glu) + NADP+ (R04109, EC 1.2.1.70). Catalysed by glutamyl-tRNA reductase: QN084_03665.
(2) (S)-4-Amino-5-oxopentanoate <=> 5-Aminolevulinate. 5-Aminolevulinate <=> (S)-4-Amino-5-oxopentanoate (R02272, EC 5.4.3.8). Catalysed by glutamate-1-semialdehyde 2,1-aminomutase: hemL (QN084_03620), QN084_21170.
(3) 5-Aminolevulinate <=> Porphobilinogen. 2 5-Aminolevulinate <=> Porphobilinogen + 2 H2O (R00036, EC 4.2.1.24). Catalysed by porphobilinogen synthase: hemB (QN084_03630).
(4) Porphobilinogen <=> Hydroxymethylbilane. 4 Porphobilinogen + H2O <=> Hydroxymethylbilane + 4 Ammonia (R00084, EC 2.5.1.61). Catalysed by hydroxymethylbilane synthase: hemC (QN084_03640).
(5) Hydroxymethylbilane <=> Uroporphyrinogen III. Hydroxymethylbilane <=> Uroporphyrinogen III + H2O (R03165, EC 4.2.1.75). Catalysed by uroporphyrinogen-III synthase: QN084_03635, QN084_18255.
(6) Uroporphyrinogen III <=> Precorrin 2. 2 S-Adenosyl-L-methionine + Uroporphyrinogen III <=> 2 S-Adenosyl-L-homocysteine + Precorrin 2 (R03194, EC 2.1.1.107). Catalysed by uroporphyrin-III C-methyltransferase / precorrin-2 dehydrogenase / sirohydrochlorin ferrochelatase: cobA (QN084_05205); uroporphyrin-III C-methyltransferase: cobA (QN084_18260).
(7) Precorrin 2 <=> Sirohydrochlorin. Precorrin 2 + NAD+ <=> Sirohydrochlorin + NADH + H+ (R03947, EC 1.3.1.76). Catalysed by uroporphyrin-III C-methyltransferase / precorrin-2 dehydrogenase / sirohydrochlorin ferrochelatase: cobA.
(8) Sirohydrochlorin <=> Siroheme. Siroheme + 2 H+ <=> Fe2+ + Sirohydrochlorin (R02864, EC 4.99.1.4). Catalysed by uroporphyrin-III C-methyltransferase / precorrin-2 dehydrogenase / sirohydrochlorin ferrochelatase: cobA.

## Shikimate pathway, phosphoenolpyruvate + erythrose-4P => chorismate (module M00022, complete in this genome)
(1) Phosphoenolpyruvate + D-Erythrose 4-phosphate <=> 2-Dehydro-3-deoxy-D-arabino-heptonate 7-phosphate. Phosphoenolpyruvate + D-Erythrose 4-phosphate + H2O <=> 2-Dehydro-3-deoxy-D-arabino-heptonate 7-phosphate + Orthophosphate (R01826, EC 2.5.1.54). Catalysed by 3-deoxy-7-phosphoheptulonate synthase: QN084_05855, QN084_19645.
(2) 2-Dehydro-3-deoxy-D-arabino-heptonate 7-phosphate <=> 3-Dehydroquinate. 2-Dehydro-3-deoxy-D-arabino-heptonate 7-phosphate <=> 3-Dehydroquinate + Orthophosphate (R03083, EC 4.2.3.4). Catalysed by 3-dehydroquinate synthase: aroB (QN084_00150).
(3) 3-Dehydroquinate <=> 3-Dehydroshikimate. 3-Dehydroquinate <=> 3-Dehydroshikimate + H2O (R03084, EC 4.2.1.10). Catalysed by 3-dehydroquinate dehydratase II: aroQ (QN084_06580).
(4) 3-Dehydroshikimate <=> Shikimate. Shikimate + NADP+ <=> 3-Dehydroshikimate + NADPH + H+ (R02413, EC 1.1.1.25). Catalysed by shikimate dehydrogenase: QN084_04265.
(5) Shikimate <=> Shikimate 3-phosphate. ATP + Shikimate <=> ADP + Shikimate 3-phosphate (R02412, EC 2.7.1.71). Catalysed by shikimate kinase: QN084_00155.
(6) Shikimate 3-phosphate <=> 5-O-(1-Carboxyvinyl)-3-phosphoshikimate. Phosphoenolpyruvate + Shikimate 3-phosphate <=> Orthophosphate + 5-O-(1-Carboxyvinyl)-3-phosphoshikimate (R03460, EC 2.5.1.19). Catalysed by 3-phosphoshikimate 1-carboxyvinyltransferase: aroA (QN084_03075).
(7) 5-O-(1-Carboxyvinyl)-3-phosphoshikimate <=> Chorismate. 5-O-(1-Carboxyvinyl)-3-phosphoshikimate <=> Chorismate + Orthophosphate (R01714, EC 4.2.3.5). Catalysed by chorismate synthase: aroC (QN084_00160).

## Threonine biosynthesis, aspartate => homoserine => threonine (module M00018, complete in this genome)
(1) L-Aspartate <=> 4-Phospho-L-aspartate. ATP + L-Aspartate <=> ADP + 4-Phospho-L-aspartate (R00480, EC 2.7.2.4). Catalysed by aspartate kinase: QN084_14560.
(2) 4-Phospho-L-aspartate <=> L-Aspartate 4-semialdehyde. L-Aspartate 4-semialdehyde + Orthophosphate + NADP+ <=> 4-Phospho-L-aspartate + NADPH + H+ (R02291, EC 1.2.1.11). Catalysed by aspartate-semialdehyde dehydrogenase: asd (QN084_04850).
(3) L-Aspartate 4-semialdehyde <=> L-Homoserine. L-Homoserine + NAD+ <=> L-Aspartate 4-semialdehyde + NADH + H+ (R01773, EC 1.1.1.3). Catalysed by homoserine dehydrogenase: QN084_02920. Alternatively: L-Homoserine + NADP+ <=> L-Aspartate 4-semialdehyde + NADPH + H+ (R01775, EC 1.1.1.3). Catalysed by homoserine dehydrogenase: QN084_02920.
(4) L-Homoserine <=> O-Phospho-L-homoserine. ATP + L-Homoserine <=> ADP + O-Phospho-L-homoserine (R01771, EC 2.7.1.39). Catalysed by homoserine kinase: thrB (QN084_02910).
(5) O-Phospho-L-homoserine <=> L-Threonine. O-Phospho-L-homoserine + H2O <=> L-Threonine + Orthophosphate (R01466, EC 4.2.3.1). Catalysed by threonine synthase: thrC (QN084_02915).

## Leucine biosynthesis, 2-oxoisovalerate => 2-oxoisocaproate (module M00432, complete in this genome)
(1) 3-Methyl-2-oxobutanoic acid + Acetyl-CoA <=> alpha-Isopropylmalate. alpha-Isopropylmalate + CoA <=> Acetyl-CoA + 3-Methyl-2-oxobutanoic acid + H2O (R01213, EC 2.3.3.13). Catalysed by 2-isopropylmalate synthase: leuA (QN084_22565).
(2) alpha-Isopropylmalate <=> (2R,3S)-3-Isopropylmalate. alpha-Isopropylmalate <=> 2-Isopropylmaleate + H2O (R03968, EC 4.2.1.33). Catalysed by 3-isopropylmalate/(R)-2-methylmalate dehydratase large subunit: leuC (QN084_02350); 3-isopropylmalate/(R)-2-methylmalate dehydratase small subunit: leuD (QN084_02345). Then: (2R,3S)-3-Isopropylmalate <=> 2-Isopropylmaleate + H2O (R04001, EC 4.2.1.33). Catalysed by 3-isopropylmalate/(R)-2-methylmalate dehydratase large subunit: leuC; 3-isopropylmalate/(R)-2-methylmalate dehydratase small subunit: leuD.
(3) (2R,3S)-3-Isopropylmalate => 4-Methyl-2-oxopentanoate. (2R,3S)-3-Isopropylmalate + NAD+ <=> (2S)-2-Isopropyl-3-oxosuccinate + NADH + H+ (R04426, EC 1.1.1.85). Catalysed by 3-isopropylmalate dehydrogenase: QN084_02410. Then: 4-Methyl-2-oxopentanoate + CO2 <=> (2S)-2-Isopropyl-3-oxosuccinate (R01652). Non-enzymatic.

## dTDP-L-Rha biosynthesis, Glc-1P => dTDP-L-Rha (module M00793, complete in this genome)
(1) D-Glucose 1-phosphate <=> dTDP-glucose. dTTP + D-Glucose 1-phosphate <=> Diphosphate + dTDP-glucose (R02328, EC 2.7.7.24). Catalysed by glucose-1-phosphate thymidylyltransferase: rfbA (QN084_22235).
(2) dTDP-glucose <=> dTDP-4-oxo-6-deoxy-D-glucose. dTDP-glucose <=> dTDP-4-oxo-6-deoxy-D-glucose + H2O (R06513, EC 4.2.1.46). Catalysed by dTDP-glucose 4,6-dehydratase: rfbB (QN084_22230).
(3) dTDP-4-oxo-6-deoxy-D-glucose <=> dTDP-4-dehydro-beta-L-rhamnose (R06514, EC 5.1.3.13). Catalysed by dTDP-4-dehydrorhamnose 3,5-epimerase/reductase: QN084_22225.
(4) dTDP-4-dehydro-beta-L-rhamnose <=> dTDP-L-rhamnose. dTDP-L-rhamnose + NADP+ <=> dTDP-4-dehydro-beta-L-rhamnose + NADPH + H+ (R02777, EC 1.1.1.133). Catalysed by dTDP-4-dehydrorhamnose 3,5-epimerase/reductase: QN084_22225.

## C10-C20 isoprenoid biosynthesis, bacteria (module M00364, complete in this genome)
(1) Dimethylallyl diphosphate + Isopentenyl diphosphate <=> Geranyl diphosphate. Dimethylallyl diphosphate + Isopentenyl diphosphate <=> Diphosphate + Geranyl diphosphate (R01658, EC 2.5.1.1). Catalysed by geranylgeranyl diphosphate synthase, type I: QN084_19665; geranylgeranyl diphosphate synthase, type II: QN084_12305.
(2) Geranyl diphosphate + Isopentenyl diphosphate <=> trans,trans-Farnesyl diphosphate. Geranyl diphosphate + Isopentenyl diphosphate <=> Diphosphate + trans,trans-Farnesyl diphosphate (R02003, EC 2.5.1.10). Catalysed by geranylgeranyl diphosphate synthase, type I: QN084_19665; geranylgeranyl diphosphate synthase, type II: QN084_12305.
(3) trans,trans-Farnesyl diphosphate + Isopentenyl diphosphate <=> Geranylgeranyl diphosphate. trans,trans-Farnesyl diphosphate + Isopentenyl diphosphate <=> Diphosphate + Geranylgeranyl diphosphate (R02061, EC 2.5.1.29). Catalysed by geranylgeranyl diphosphate synthase, type I: QN084_19665; geranylgeranyl diphosphate synthase, type II: QN084_12305.

## Cysteine biosynthesis, serine => cysteine (module M00021, complete in this genome)
(1) L-Serine <=> O-Acetyl-L-serine. L-Serine + Acetyl-CoA <=> O-Acetyl-L-serine + CoA (R00586, EC 2.3.1.30). Catalysed by serine O-acetyltransferase: cysE (QN084_00810).
(2) O-Acetyl-L-serine + Hydrogen sulfide <=> L-Cysteine. O-Acetyl-L-serine + Hydrogen sulfide <=> L-Cysteine + Acetate (R00897, EC 2.5.1.47). Catalysed by cysteine synthase: cysK (QN084_00805).

## Heme biosynthesis, plants and bacteria, glutamate => heme (module M00121, partly present)
(1) L-Glutamate <=> L-Glutamyl-tRNA(Glu). tRNA(Glu) + L-Glutamate + ATP <=> L-Glutamyl-tRNA(Glu) + Diphosphate + AMP (R05578, EC 6.1.1.17). Catalysed by glutamyl-tRNA synthetase: gltX (QN084_02390), gluQRS (QN084_08710).
(2) L-Glutamyl-tRNA(Glu) <=> (S)-4-Amino-5-oxopentanoate. Reaction R04109 (QN084_03665), as in step 1 of module M00846.
(3) (S)-4-Amino-5-oxopentanoate <=> 5-Aminolevulinate. Reaction R02272 (hemL, QN084_21170), as in step 2 of module M00846.
(4) 5-Aminolevulinate <=> Porphobilinogen. Reaction R00036 (hemB), as in step 3 of module M00846.
(5) Porphobilinogen <=> Hydroxymethylbilane. Reaction R00084 (hemC), as in step 4 of module M00846.
(6) Hydroxymethylbilane <=> Uroporphyrinogen III. Reaction R03165 (QN084_03635, QN084_18255), as in step 5 of module M00846.
(7) Uroporphyrinogen III <=> Coproporphyrinogen III. Uroporphyrinogen III <=> Coproporphyrinogen III + 4 CO2 (R03197, EC 4.1.1.37). Catalysed by uroporphyrinogen decarboxylase: hemE (QN084_03660).
(8) Coproporphyrinogen III <=> Protoporphyrinogen IX. Reaction R03220 or R06895.
(9) Protoporphyrinogen IX <=> Protoporphyrin. Protoporphyrinogen IX + 3 Oxygen <=> Protoporphyrin + 3 Hydrogen peroxide (R03222, EC 1.3.3.4). Catalysed by protoporphyrinogen/coproporphyrinogen III oxidase: hemG (QN084_03655).
(10) Protoporphyrin <=> Heme. Protoporphyrin + Fe2+ <=> Heme + 2 H+ (R00310, EC 4.98.1.1). Catalysed by protoporphyrin/coproporphyrin ferrochelatase: QN084_03645.

## Riboflavin biosynthesis, plants and bacteria, GTP => riboflavin/FMN/FAD (module M00125, partly present)
(1) GTP <=> 2,5-Diamino-6-(5-phospho-D-ribosylamino)pyrimidin-4(3H)-one. GTP + 4 H2O <=> Formate + 2,5-Diamino-6-(5-phospho-D-ribosylamino)pyrimidin-4(3H)-one + 2 Orthophosphate (R00425, EC 3.5.4.25). Catalysed by GTP cyclohydrolase II: ribA (QN084_20265).
(2) 2,5-Diamino-6-(5-phospho-D-ribosylamino)pyrimidin-4(3H)-one <=> 5-Amino-6-(5'-phosphoribosylamino)uracil. 2,5-Diamino-6-(5-phospho-D-ribosylamino)pyrimidin-4(3H)-one + H2O <=> 5-Amino-6-(5'-phosphoribosylamino)uracil + Ammonia (R03459, EC 3.5.4.26). Catalysed by diaminohydroxyphosphoribosylaminopyrimidine deaminase / 5-amino-6-(5-phosphoribosylamino)uracil reductase: ribD (QN084_20250).
(3) 5-Amino-6-(5'-phosphoribosylamino)uracil <=> 5-Amino-6-(5'-phospho-D-ribitylamino)uracil. 5-Amino-6-(5'-phospho-D-ribitylamino)uracil + NADP+ <=> 5-Amino-6-(5'-phosphoribosylamino)uracil + NADPH + H+ (R03458, EC 1.1.1.193). Catalysed by diaminohydroxyphosphoribosylaminopyrimidine deaminase / 5-amino-6-(5-phosphoribosylamino)uracil reductase: ribD.
(4) 5-Amino-6-(5'-phospho-D-ribitylamino)uracil <=> 5-Amino-6-(1-D-ribitylamino)uracil. Reaction R07280.
(5) New starting compound: D-Ribulose 5-phosphate <=> L-3,4-Dihydroxybutan-2-one 4-phosphate. D-Ribulose 5-phosphate <=> L-3,4-Dihydroxybutan-2-one 4-phosphate + Formate (R07281, EC 4.1.99.12). Catalysed by 3,4-dihydroxy 2-butanone 4-phosphate synthase: ribB (QN084_20260).
(6) 5-Amino-6-(1-D-ribitylamino)uracil + L-3,4-Dihydroxybutan-2-one 4-phosphate <=> 6,7-Dimethyl-8-(D-ribityl)lumazine. 5-Amino-6-(1-D-ribitylamino)uracil + L-3,4-Dihydroxybutan-2-one 4-phosphate <=> 6,7-Dimethyl-8-(D-ribityl)lumazine + 2 H2O + Orthophosphate (R04457, EC 2.5.1.78). Catalysed by 6,7-dimethyl-8-ribityllumazine synthase: ribH (QN084_20270).
(7) 6,7-Dimethyl-8-(D-ribityl)lumazine <=> Riboflavin. 2 6,7-Dimethyl-8-(D-ribityl)lumazine <=> Riboflavin + 5-Amino-6-(1-D-ribitylamino)uracil (R00066, EC 2.5.1.9). Catalysed by riboflavin synthase: QN084_20255.
(8) Riboflavin <=> FMN. ATP + Riboflavin <=> ADP + FMN (R00549, EC 2.7.1.26). Catalysed by riboflavin kinase / FMN adenylyltransferase: QN084_19060.
(9) FMN <=> FAD. ATP + FMN <=> Diphosphate + FAD (R00161, EC 2.7.7.2). Catalysed by riboflavin kinase / FMN adenylyltransferase: QN084_19060.

## Photorespiration (module M00532, partly present)
(1) D-Ribulose 1,5-bisphosphate <=> 2-Phosphoglycolate + 3-Phospho-D-glycerate. Reaction R03140.
(2) 2-Phosphoglycolate <=> Glycolate. 2-Phosphoglycolate + H2O <=> Glycolate + Orthophosphate (R01334, EC 3.1.3.18). Catalysed by phosphoglycolate phosphatase: QN084_21825.
(3) Glycolate + Oxygen <=> Glyoxylate + Hydrogen peroxide (R00475, EC 1.1.3.15). Catalysed by glycolate dehydrogenase FAD-linked subunit: QN084_16080.
(4) Hydrogen peroxide <=> Oxygen. 2 Hydrogen peroxide <=> Oxygen + 2 H2O (R00009, EC 1.11.1.6). Catalysed by catalase: QN084_05130, QN084_21530.
(5) From the product of step 3: Glyoxylate + L-Glutamate <=> 2-Oxoglutarate + Glycine. Glycine + 2-Oxoglutarate <=> Glyoxylate + L-Glutamate (R00372, EC 2.6.1.44). Catalysed by alanine-glyoxylate transaminase / serine-glyoxylate transaminase / serine-pyruvate transaminase: QN084_07375.
* Alternative to step 5: Glyoxylate => Glycine. L-Alanine + Glyoxylate <=> Pyruvate + Glycine (R00369, EC 2.6.1.44). Catalysed by alanine-glyoxylate transaminase / serine-glyoxylate transaminase / serine-pyruvate transaminase: QN084_07375.
(6) Glycine <=> L-Serine. 5,10-Methylenetetrahydrofolate + Glycine + H2O <=> Tetrahydrofolate + L-Serine (R00945, EC 2.1.2.1). Catalysed by glycine hydroxymethyltransferase: glyA (QN084_08770), glyA (QN084_09515), glyA (QN084_17555).
(7) L-Serine + Glyoxylate <=> Hydroxypyruvate + Glycine (R00588, EC 2.6.1.45). Catalysed by alanine-glyoxylate transaminase / serine-glyoxylate transaminase / serine-pyruvate transaminase: QN084_07375.
(8) Hydroxypyruvate <=> D-Glycerate. D-Glycerate + NAD+ <=> Hydroxypyruvate + NADH + H+ (R01388, EC 1.1.1.26). Catalysed by glyoxylate reductase: QN084_11815.
(9) D-Glycerate <=> 3-Phospho-D-glycerate. Reaction R01514.
(10) From the product of step 7: Glycine <=> Ammonia. Glycine + Tetrahydrofolate + NAD+ <=> 5,10-Methylenetetrahydrofolate + Ammonia + CO2 + NADH + H+ (R01221, EC 1.4.1.27). Catalysed by glycine cleavage system P protein (glycine dehydrogenase): gcvP (QN084_09530), gcvP (QN084_16480); dihydrolipoyl dehydrogenase: lpdA (QN084_19905), lpdA (QN084_23200); glycine cleavage system T protein (aminomethyltransferase): gcvT (QN084_09525), gcvT (QN084_16485); glycine cleavage system H protein: gcvH (QN084_09520), gcvH (QN084_16490), gcvH (QN084_19580).

## Lysine biosynthesis, DAP aminotransferase pathway, aspartate => lysine (module M00527, partly present)
(1) L-Aspartate <=> 4-Phospho-L-aspartate. Reaction R00480 (QN084_14560), as in step 1 of module M00018.
(2) 4-Phospho-L-aspartate <=> L-Aspartate 4-semialdehyde. Reaction R02291 (asd), as in step 2 of module M00018.
(3) L-Aspartate 4-semialdehyde <=> (2S,4S)-4-Hydroxy-2,3,4,5-tetrahydrodipicolinate. L-Aspartate 4-semialdehyde + Pyruvate <=> (2S,4S)-4-Hydroxy-2,3,4,5-tetrahydrodipicolinate + H2O (R10147, EC 4.3.3.7). Catalysed by 4-hydroxy-tetrahydrodipicolinate synthase: QN084_09470, QN084_15225, QN084_16985, dapA (QN084_19150).
(4) (2S,4S)-4-Hydroxy-2,3,4,5-tetrahydrodipicolinate <=> 2,3,4,5-Tetrahydrodipicolinate. 2,3,4,5-Tetrahydrodipicolinate + NAD+ + H2O <=> (2S,4S)-4-Hydroxy-2,3,4,5-tetrahydrodipicolinate + NADH + H+ (R04198, EC 1.17.1.8). Catalysed by 4-hydroxy-tetrahydrodipicolinate reductase: dapB (QN084_19130). Alternatively: 2,3,4,5-Tetrahydrodipicolinate + NADP+ + H2O <=> (2S,4S)-4-Hydroxy-2,3,4,5-tetrahydrodipicolinate + NADPH + H+ (R04199, EC 1.17.1.8). Catalysed by 4-hydroxy-tetrahydrodipicolinate reductase: dapB.
(5) 2,3,4,5-Tetrahydrodipicolinate <=> LL-2,6-Diaminoheptanedioate. Reaction R07613.
(6) LL-2,6-Diaminoheptanedioate <=> meso-2,6-Diaminoheptanedioate (R02735, EC 5.1.1.7). Catalysed by diaminopimelate epimerase: dapF (QN084_19210).
(7) meso-2,6-Diaminoheptanedioate <=> L-Lysine. meso-2,6-Diaminoheptanedioate <=> L-Lysine + CO2 (R00451, EC 4.1.1.20). Catalysed by diaminopimelate decarboxylase: lysA (QN084_02925).

## Menaquinone biosynthesis, chorismate (+ polyprenyl-PP) => menaquinol (module M00116, partly present)
(1) Chorismate <=> Isochorismate (R01717, EC 5.4.4.2). Catalysed by menaquinone-specific isochorismate synthase: QN084_05315.
(2) Isochorismate <=> 2-Succinyl-5-enolpyruvyl-6-hydroxy-3-cyclohexene-1-carboxylate. Isochorismate + 2-Oxoglutarate <=> 2-Succinyl-5-enolpyruvyl-6-hydroxy-3-cyclohexene-1-carboxylate + CO2 (R08165, EC 2.2.1.9). Catalysed by 2-succinyl-5-enolpyruvyl-6-hydroxy-3-cyclohexene-1-carboxylate synthase: menD (QN084_05335).
(3) 2-Succinyl-5-enolpyruvyl-6-hydroxy-3-cyclohexene-1-carboxylate <=> (1R,6R)-6-Hydroxy-2-succinylcyclohexa-2,4-diene-1-carboxylate. Reaction R08166.
(4) (1R,6R)-6-Hydroxy-2-succinylcyclohexa-2,4-diene-1-carboxylate <=> 2-Succinylbenzoate. 2-Succinylbenzoate + H2O <=> (1R,6R)-6-Hydroxy-2-succinylcyclohexa-2,4-diene-1-carboxylate (R04031, EC 4.2.1.113). Catalysed by o-succinylbenzoate synthase: QN084_05345.
(5) 2-Succinylbenzoate <=> 2-Succinylbenzoyl-CoA. ATP + 2-Succinylbenzoate + CoA <=> AMP + Diphosphate + 2-Succinylbenzoyl-CoA (R04030, EC 6.2.1.26). Catalysed by o-succinylbenzoate---CoA ligase: QN084_05735.
(6) 2-Succinylbenzoyl-CoA <=> 1,4-Dihydroxy-2-naphthoyl-CoA. 2-Succinylbenzoyl-CoA <=> 1,4-Dihydroxy-2-naphthoyl-CoA + H2O (R07263, EC 4.1.3.36). Catalysed by naphthoate synthase: QN084_05730.
(7) 1,4-Dihydroxy-2-naphthoyl-CoA <=> 1,4-Dihydroxy-2-naphthoate. Reaction R07262.
(8) 1,4-Dihydroxy-2-naphthoate + all-trans-Polyprenyl diphosphate <=> Demethylmenaquinol. all-trans-Polyprenyl diphosphate + 1,4-Dihydroxy-2-naphthoate <=> Demethylmenaquinol + Diphosphate + CO2 (R10757, EC 2.5.1.74). Catalysed by 1,4-dihydroxy-2-naphthoate polyprenyltransferase: QN084_05740.
(9) Demethylmenaquinol <=> Menaquinol. Demethylmenaquinol + S-Adenosyl-L-methionine <=> Menaquinol + S-Adenosyl-L-homocysteine (R09736, EC 2.1.1.163). Catalysed by demethylmenaquinone methyltransferase / 2-methoxy-6-polyprenyl-1,4-benzoquinol methylase: QN084_05310.

## Tryptophan biosynthesis, chorismate => tryptophan (module M00023, partly present)
(1) Chorismate <=> Anthranilate. Chorismate + Ammonia <=> Anthranilate + Pyruvate + H2O (R00985, EC 4.1.3.27). Catalysed by anthranilate synthase component I: QN084_20300. Alternatively: Chorismate + L-Glutamine <=> Anthranilate + Pyruvate + L-Glutamate (R00986, EC 4.1.3.27). Catalysed by anthranilate synthase component I: QN084_20300.
(2) Anthranilate <=> N-(5-Phospho-D-ribosyl)anthranilate. N-(5-Phospho-D-ribosyl)anthranilate + Diphosphate <=> Anthranilate + 5-Phospho-alpha-D-ribose 1-diphosphate (R01073, EC 2.4.2.18). Catalysed by anthranilate phosphoribosyltransferase: trpD (QN084_22465).
(3) N-(5-Phospho-D-ribosyl)anthranilate <=> 1-(2-Carboxyphenylamino)-1-deoxy-D-ribulose 5-phosphate (R03509, EC 5.3.1.24). Catalysed by phosphoribosylanthranilate isomerase: QN084_07495; phosphoribosyl isomerase A: priA.
(4) 1-(2-Carboxyphenylamino)-1-deoxy-D-ribulose 5-phosphate <=> Indoleglycerol phosphate. 1-(2-Carboxyphenylamino)-1-deoxy-D-ribulose 5-phosphate <=> Indoleglycerol phosphate + CO2 + H2O (R03508, EC 4.1.1.48). Catalysed by indole-3-glycerol phosphate synthase: trpC (QN084_20315).
(5) Indoleglycerol phosphate <=> L-Tryptophan. L-Serine + Indoleglycerol phosphate <=> L-Tryptophan + D-Glyceraldehyde 3-phosphate + H2O (R02722, EC 4.2.1.20). Catalysed by tryptophan synthase alpha chain: trpA (QN084_20325); tryptophan synthase beta chain: trpB (QN084_20320).

## Glyoxylate cycle (module M00012, partly present)
(1) Acetyl-CoA + Oxaloacetate <=> Citrate. Citrate + CoA <=> Acetyl-CoA + H2O + Oxaloacetate (R00351, EC 2.3.3.1, 2.3.3.5). Catalysed by citrate synthase: QN084_03855; 2-methylcitrate synthase: QN084_19490.
(2) Citrate <=> cis-Aconitate. Citrate <=> cis-Aconitate + H2O (R01325, EC 4.2.1.3). Catalysed by aconitate hydratase A / 2-methylisocitrate dehydratase: acnA (QN084_20065).
(3) cis-Aconitate <=> Isocitrate. Isocitrate <=> cis-Aconitate + H2O (R01900, EC 4.2.1.3). Catalysed by aconitate hydratase A / 2-methylisocitrate dehydratase: acnA.
(4) Isocitrate <=> Glyoxylate. Isocitrate <=> Succinate + Glyoxylate (R00479, EC 4.1.3.1). Catalysed by isocitrate/methylisocitrate lyase: aceA (QN084_14795).
(5) Acetyl-CoA + Glyoxylate <=> (S)-Malate. (S)-Malate + CoA <=> Acetyl-CoA + H2O + Glyoxylate (R00472, EC 2.3.3.9). Catalysed by malate synthase: aceB (QN084_06910), aceB (QN084_14790).
(6) (S)-Malate <=> Oxaloacetate. Reaction R00342.

## Trehalose biosynthesis, D-glucose-1P => trehalose (module M00565, partly present)
(1) D-Glucose 1-phosphate <=> ADP-glucose. ATP + D-Glucose 1-phosphate <=> Diphosphate + ADP-glucose (R00948, EC 2.7.7.27). Catalysed by glucose-1-phosphate adenylyltransferase: glgC (QN084_22095).
(2) ADP-glucose <=> Amylose. Reaction R02421.
(3) Amylose <=> Starch (R02110, EC 2.4.1.18). Catalysed by 1,4-alpha-glucan branching enzyme: QN084_16050.
(4) Starch <=> Maltodextrin. Starch + n H2O <=> (n+1) Maltodextrin (R11261, EC 3.2.1.68). Catalysed by isoamylase: glgX (QN084_01010), glgX (QN084_04355).
(5) Maltodextrin <=> 1-alpha-D-[(1->4)-alpha-D-Glucosyl](n-1)-alpha-D-glucopyranoside (R01824, EC 5.4.99.15). Catalysed by (1->4)-alpha-D-glucan 1-alpha-D-glucosylmutase: treY (QN084_04350).
(6) 1-alpha-D-[(1->4)-alpha-D-Glucosyl](n-1)-alpha-D-glucopyranoside <=> alpha,alpha-Trehalose. 1-alpha-D-[(1->4)-alpha-D-Glucosyl](n-1)-alpha-D-glucopyranoside + H2O <=> alpha,alpha-Trehalose + Maltodextrin (R11256, EC 3.2.1.141). Catalysed by maltooligosyltrehalose trehalohydrolase: treZ (QN084_04345).

## Ornithine-ammonia cycle (module M00978, partly present)
(1) Ammonia <=> L-Glutamine. ATP + L-Glutamate + Ammonia <=> ADP + Orthophosphate + L-Glutamine (R00253, EC 6.3.1.2). Catalysed by glutamine synthetase: glnA (QN084_19830), glnA (QN084_19850).
(2) L-Glutamine <=> Carbamoyl phosphate. 2 ATP + L-Glutamine + HCO3- + H2O <=> 2 ADP + Orthophosphate + L-Glutamate + Carbamoyl phosphate (R00575, EC 6.3.5.5). Catalysed by carbamoyl-phosphate synthase large subunit: carB (QN084_00100); carbamoyl-phosphate synthase small subunit: carA (QN084_00105).
(3) Carbamoyl phosphate <=> L-Citrulline. Carbamoyl phosphate + L-Ornithine <=> Orthophosphate + L-Citrulline (R01398, EC 2.1.3.3). Catalysed by ornithine carbamoyltransferase: argF (QN084_19370).
(4) L-Citrulline <=> N-(L-Arginino)succinate. ATP + L-Citrulline + L-Aspartate <=> AMP + Diphosphate + N-(L-Arginino)succinate (R01954, EC 6.3.4.5). Catalysed by argininosuccinate synthase: QN084_19380.
(5) N-(L-Arginino)succinate <=> L-Arginine. N-(L-Arginino)succinate <=> Fumarate + L-Arginine (R01086, EC 4.3.2.1). Catalysed by argininosuccinate lyase: argH (QN084_19385).
(6) L-Arginine <=> CO2 + Ammonia. Reaction R13308.

## Pantothenate biosynthesis, valine/L-aspartate => pantothenate (module M00119, partly present)
(1) L-Valine <=> 3-Methyl-2-oxobutanoic acid. Reaction R01214 (QN084_02405), as in step 5 of module M00019.
(2) 3-Methyl-2-oxobutanoic acid <=> 2-Dehydropantoate. 5,10-Methylenetetrahydrofolate + 3-Methyl-2-oxobutanoic acid + H2O <=> Tetrahydrofolate + 2-Dehydropantoate (R01226, EC 2.1.2.11). Catalysed by 3-methyl-2-oxobutanoate hydroxymethyltransferase: QN084_10110, panB (QN084_19825).
(3) 2-Dehydropantoate <=> (R)-Pantoate. Reaction R02472.
(4) New starting compound: L-Aspartate <=> beta-Alanine. L-Aspartate <=> beta-Alanine + CO2 (R00489, EC 4.1.1.11). Catalysed by aspartate 1-decarboxylase: QN084_08325.
(5) (R)-Pantoate + beta-Alanine <=> Pantothenate. ATP + (R)-Pantoate + beta-Alanine <=> AMP + Diphosphate + Pantothenate (R02473, EC 6.3.2.1). Catalysed by pantoate--beta-alanine ligase: panC (QN084_11425).

## Phenylalanine biosynthesis, chorismate => phenylpyruvate => phenylalanine (module M00024, partly present)
(1) Chorismate <=> Prephenate (R01715, EC 5.4.99.5). Catalysed by chorismate mutase: QN084_03410.
(2) Prephenate <=> Phenylpyruvate. Prephenate <=> Phenylpyruvate + H2O + CO2 (R01373, EC 4.2.1.51). Catalysed by prephenate dehydratase: QN084_07900, pheA (QN084_11210).
(3) Phenylpyruvate <=> L-Phenylalanine. L-Phenylalanine + 2-Oxoglutarate <=> Phenylpyruvate + L-Glutamate (R00694, EC 2.6.1.1, 2.6.1.9). Catalysed by aspartate aminotransferase: QN084_04740, QN084_09215, QN084_19040; histidinol-phosphate aminotransferase: QN084_09135, QN084_19240.

## Further reactions
* OPC8-CoA <=> trans-2-Enoyl-OPC8-CoA. OPC8-CoA + FAD <=> trans-2-Enoyl-OPC8-CoA + FADH2 (R07888, EC 1.3.3.6). Catalysed by acyl-CoA oxidase: QN084_22105.
* 3-Oxo-OPC8-CoA <=> OPC6-CoA. OPC6-CoA + Acetyl-CoA <=> CoA + 3-Oxo-OPC8-CoA (R07891, EC 2.3.1.16). Catalysed by acetyl-CoA acyltransferase: QN084_20100.
* OPC6-CoA <=> trans-2-Enoyl-OPC6-CoA. OPC6-CoA + FAD <=> trans-2-Enoyl-OPC6-CoA + FADH2 (R07892, EC 1.3.3.6). Catalysed by acyl-CoA oxidase: QN084_22105.
* 3-Oxo-OPC6-CoA <=> OPC4-CoA. OPC4-CoA + Acetyl-CoA <=> CoA + 3-Oxo-OPC6-CoA (R07895, EC 2.3.1.16). Catalysed by acetyl-CoA acyltransferase: QN084_20100.
* OPC4-CoA <=> trans-2-Enoyl-OPC4-CoA. OPC4-CoA + FAD <=> trans-2-Enoyl-OPC4-CoA + FADH2 (R07896, EC 1.3.3.6). Catalysed by acyl-CoA oxidase: QN084_22105.
* 3-Oxo-OPC4-CoA <=> (+)-7-Isojasmonic acid CoA. (+)-7-Isojasmonic acid CoA + Acetyl-CoA <=> CoA + 3-Oxo-OPC4-CoA (R07899, EC 2.3.1.16). Catalysed by acetyl-CoA acyltransferase: QN084_20100.
* Acetyl-CoA <=> Acetoacetyl-CoA. 2 Acetyl-CoA <=> CoA + Acetoacetyl-CoA (R00238, EC 2.3.1.16, 2.3.1.9). Catalysed by acetyl-CoA C-acetyltransferase: QN084_04685, QN084_13925, QN084_17800, QN084_21975, QN084_22115; acetyl-CoA acyltransferase: QN084_20100.
* 2-Methoxy-6-all-trans-polyprenyl-1,4-benzoquinol <=> 5-Methoxy-2-methyl-3-(all-trans-polyprenyl)benzene-1,4-diol. S-Adenosyl-L-methionine + 2-Methoxy-6-all-trans-polyprenyl-1,4-benzoquinol <=> S-Adenosyl-L-homocysteine + 5-Methoxy-2-methyl-3-(all-trans-polyprenyl)benzene-1,4-diol (R09737, EC 2.1.1.201). Catalysed by demethylmenaquinone methyltransferase / 2-methoxy-6-polyprenyl-1,4-benzoquinol methylase: QN084_05310.
* D-Fructose 6-phosphate <=> D-Mannose 6-phosphate. D-Mannose 6-phosphate <=> D-Fructose 6-phosphate (R00772, EC 5.3.1.8). Catalysed by mannose-6-phosphate isomerase: manA (QN084_17915).
* D-Mannose 6-phosphate <=> D-Mannose 1-phosphate (R01818, EC 5.4.2.8). Catalysed by phosphomannomutase: QN084_15280, QN084_18275, QN084_20835.
* D-Mannose 1-phosphate <=> GDP-mannose. GTP + D-Mannose 1-phosphate <=> Diphosphate + GDP-mannose (R00885, EC 2.7.7.13). Catalysed by mannose-1-phosphate guanylyltransferase: QN084_17650.
* Anthranilate <=> Anthraniloyl-CoA. ATP + Anthranilate + CoA <=> AMP + Diphosphate + Anthraniloyl-CoA (R00982, EC 6.2.1.32). Catalysed by 2-aminobenzoate-CoA ligase: QN084_21500.
* Anthraniloyl-CoA <=> 2-Methylquinolin-4-ol. Anthraniloyl-CoA + 2 Malonyl-CoA <=> 2-Methylquinolin-4-ol + 3 CO2 + 3 CoA (R12049, EC 2.3.1.-). Catalysed by acyl carrier protein: QN084_21040.
* Indoleglycerol phosphate <=> Indole. Indoleglycerol phosphate <=> Indole + D-Glyceraldehyde 3-phosphate (R02340, EC 4.2.1.20). Catalysed by tryptophan synthase alpha chain: trpA; tryptophan synthase beta chain: trpB.
* L-Methionine <=> S-Adenosyl-L-methionine. Orthophosphate + Diphosphate + S-Adenosyl-L-methionine <=> ATP + L-Methionine + H2O (R00177, EC 2.5.1.6). Catalysed by S-adenosylmethionine synthetase: metK (QN084_00070).
* L-Arogenate <=> L-Phenylalanine. L-Arogenate <=> L-Phenylalanine + H2O + CO2 (R00691, EC 4.2.1.51). Catalysed by prephenate dehydratase: QN084_07900, pheA.
* 3-Dehydroshikimate <=> 3,4-Dihydroxybenzoate. 3-Dehydroshikimate <=> 3,4-Dihydroxybenzoate + H2O (R01627, EC 4.2.1.118). Catalysed by 3-dehydroshikimate dehydratase: QN084_09700.
* L-Lysine <=> Cadaverine. L-Lysine <=> Cadaverine + CO2 (R00462, EC 4.1.1.18). Catalysed by lysine decarboxylase: QN084_12035.
* Cadaverine => N-Hydroxycadaverine. Cadaverine + FADH2 + Oxygen <=> N-Hydroxycadaverine + FAD + H2O (R13598, EC 1.14.13.-). Catalysed by putrescine/cadaverine/1,3-diaminopropane N-hydroxylase: QN084_12040.
* trans,trans-Farnesyl diphosphate <=> di-trans,poly-cis-Undecaprenyl diphosphate. trans,trans-Farnesyl diphosphate + 8 Isopentenyl diphosphate <=> di-trans,poly-cis-Undecaprenyl diphosphate + 8 Diphosphate (R06447, EC 2.5.1.31). Catalysed by undecaprenyl diphosphate synthase: QN084_22555.
* Acyl-carrier protein + Malonyl-CoA <=> Malonyl-[acyl-carrier protein]. Malonyl-CoA + Acyl-carrier protein <=> CoA + Malonyl-[acyl-carrier protein] (R01626, EC 2.3.1.39). Catalysed by [acyl-carrier-protein] S-malonyltransferase: QN084_00890.
